One subsystem of Path2Models BMID000000141139, a genome-scale metabolic model of Stenotrophomonas maltophilia (strain R551-3): 5 reactions and 9 genes.
The model assigns no subsystems; reactions are grouped by the KEGG pathway of their KEGG reaction, so a group may be only a fragment of its pathway. Arrows are two-way because the pipeline did not curate directions.

- 15(S)-HPETE(1-) + 2 glutathione ⇌ glutathione disulfide(2-) + H2O + 15(S)-HETE(1-) in the intracellular. Glutathione: 15-HPETE oxidoreductase (EC 1.11.1.9), encoded by Smal_2618 or Smal_2660 or Smal_4022.
- 2 glutathione + 5(S)-HPTE ⇌ glutathione disulfide(2-) + H2O + 5-hydroxy-6E,8Z,11Z,14Z-icosatetraenoate in the intracellular. Glutathione: 5-HPETE oxidoreductase (EC 1.11.1.9), encoded by Smal_2618 or Smal_2660 or Smal_4022.
- arachidonate + 1-acylglycerophosphocholine ⇌ a 1,2-diacyl-sn-glycero-3-phosphocholine + H2O in the intracellular. Phosphatidylcholine 2-acylhydrolase (EC 3.1.1.4), encoded by Smal_2651.
- H(+) + an L-amino acid + leukotriene C4 ⇌ 5-L-glutamyl amino acid + leukotriene D4 in the intracellular. (5-Glutamyl)-peptide:amino-acid 5-glutamyltransferase (EC 2.3.2.2), encoded by Smal_1553 or Smal_3327 or MetaCyc_GH1H_1604_MONOMER or MetaCyc_GH1H_3402_MONOMER.
- H2O + leukotriene D4 ⇌ leukotriene E4(1-) + glycine in the intracellular. R05055 (EC 2.3.2.-, 2.3.2.2, 3.4.13.19, 3.4.14.6), encoded by MetaCyc_GH1H_4122_MONOMER.

Genes: Smal_2618, Smal_2660, Smal_4022, Smal_2651, Smal_1553, Smal_3327, MetaCyc_GH1H_1604_MONOMER, MetaCyc_GH1H_3402_MONOMER, MetaCyc_GH1H_4122_MONOMER

Subsystem: Arachidonic acid metabolism